One subsystem of SRR9275409.asm1 (Gibbons-Lab/2021_microbiome_course_data), a genome-scale metabolic model of an organism or community that the file does not name: 28 reactions and 15 genes.
The model file names no subsystems; reactions are grouped by the subsystem or pathway that their identifiers have in BiGG, VMH, KEGG or MetaCyc, so a group may be only a fragment of its pathway.

1. D-alanine-D-alanine dipeptidase, EC 3.4.13.22
   D-Alanyl-D-alanine + H2O → 2 D-Alanine  (cytosol)
   Genes: k141_113_86

2. D alanine D alanine dipeptidase, EC 3.4.13.22
   D-Alanyl-D-alanine + H2O → 2 D-Alanine  (periplasm)

3. L-alanyl-gamma-L-glutamate peptidase, EC 3.4.13.18
   L-alanine-L-glutamate + H2O → L-Alanine + L-Glutamate  (cytosol)
   Genes: k141_68_78 or k141_79_32

4. Murein D,D-endopeptidase (murein3px4p) (periplasm)
   H2O + Two disacharide linked murein units, tripeptide crosslinked tetrapeptide (A2pm->D-ala) (middle of chain) → Two linked disacharide tetrapeptide and tripeptide murein units (uncrosslinked, middle of chain)  (periplasm)
   Genes: k141_142_4 or k141_68_95

5. Murein lytic transglycosylase (murein4p3p) (periplasm)
   Two linked disacharide tetrapeptide and tripeptide murein units (uncrosslinked, middle of chain) → N-Acetyl-D-glucosamine(anhydrous)N-Acetylmuramyl-tripeptide + N-Acetyl-D-glucosamine(anhydrous)N-Acetylmuramyl-tetrapeptide  (periplasm)
   Genes: k141_23_65 or k141_34_45 or k141_68_92 or k141_79_17

6. GlcNAc-anhMurNAc tripeptide transport in via proton symport (periplasm)
   N-Acetyl-D-glucosamine(anhydrous)N-Acetylmuramyl-tripeptide [periplasm] + H+ [periplasm] → N-Acetyl-D-glucosamine(anhydrous)N-Acetylmuramyl-tripeptide [cytosol] + H+ [cytosol]
   Genes: k141_80_11

7. N-Acetyl-D-glucosamine(anhydrous)N-Acetylmuramyl-tripeptide amidase
   N-Acetyl-D-glucosamine(anhydrous)N-Acetylmuramyl-tripeptide + H2O → L-alanine-D-glutamate-meso-2,6-diaminoheptanedioate + N-Acetyl-D-glucosamine(anhydrous)N-Acetylmuramic acid  (cytosol)
   Genes: k141_127_61

8. UDP-N-acetylmuramate:L-alanyl-gamma-D-glutamyl-meso-diaminopimelate ligase
   L-alanine-D-glutamate-meso-2,6-diaminoheptanedioate + ATP + UDP-N-acetylmuramate → ADP + H+ + Phosphate + UDP-N-acetylmuramoyl-L-alanyl-D-gamma-glutamyl-meso-2,6-diaminopimelate  (cytosol)
   Genes: k141_24_5

9. N-Acetyl-D-glucosamine(anhydrous)N-Acetylmuramyl beta -1,4-N-acetylglucosaminidase
   N-Acetyl-D-glucosamine(anhydrous)N-Acetylmuramic acid + H2O → N-Acetyl-D-glucosamine + 1,6-anhydrous-N-Acetylmuramate  (cytosol)

10. N-acetylglucosamine kinase, EC 2.7.1.59
   N-Acetyl-D-glucosamine + ATP → N-Acetyl-D-glucosamine 6-phosphate + ADP + H+  (cytosol)

11. 1,6-anhydrous-N-Acetylmuramate kinase
   1,6-anhydrous-N-Acetylmuramate + ATP + H2O → N-acetylmuramate 6-phosphate + ADP + H+  (cytosol)

12. N-Acetyl-D-glucosamine(anhydrous)N-Acetylmuramyl-tripeptide beta -1,4-N-acetylglucosaminidase
   N-Acetyl-D-glucosamine(anhydrous)N-Acetylmuramyl-tripeptide + H2O → N-Acetyl-D-glucosamine + 1,6-anhydrous-N-Acetylmuramyl-tripeptide  (cytosol)

13. Anhydrous-N-Acetylmuramyl-tripeptide amidase
   1,6-anhydrous-N-Acetylmuramyl-tripeptide + H2O → L-alanine-D-glutamate-meso-2,6-diaminoheptanedioate + 1,6-anhydrous-N-Acetylmuramate  (cytosol)
   Genes: k141_127_61

14. N-Acetyl-D-glucosamine(anhydrous)N-Acetylmuramyl-tetrapeptide amidase (periplasm)
   N-Acetyl-D-glucosamine(anhydrous)N-Acetylmuramyl-tetrapeptide + H2O → L-alanine-D-glutamate-meso-2,6-diaminoheptanedioate-D-alanine + N-Acetyl-D-glucosamine(anhydrous)N-Acetylmuramic acid  (periplasm)
   Genes: k141_127_61

15. Tetrapeptide L,D-carboxypeptidase (periplasm)
   L-alanine-D-glutamate-meso-2,6-diaminoheptanedioate-D-alanine + H2O → L-alanine-D-glutamate-meso-2,6-diaminoheptanedioate + D-Alanine  (periplasm)
   Genes: k141_142_4

16. GlcNAc-anhMurNAc transport in via proton symport (periplasm)
   N-Acetyl-D-glucosamine(anhydrous)N-Acetylmuramic acid [periplasm] + H+ [periplasm] → N-Acetyl-D-glucosamine(anhydrous)N-Acetylmuramic acid [cytosol] + H+ [cytosol]
   Genes: k141_80_11

17. N-Acetyl-D-glucosamine(anhydrous)N-Acetylmuramyl-tetrapeptide L,D-carboxypeptidase (periplasmic)
   N-Acetyl-D-glucosamine(anhydrous)N-Acetylmuramyl-tetrapeptide + H2O → D-Alanine + N-Acetyl-D-glucosamine(anhydrous)N-Acetylmuramyl-tripeptide  (periplasm)
   Genes: k141_142_4

18. GlcNAc-anhMurNAc tetrapeptide transport in via proton symport (periplasm)
   N-Acetyl-D-glucosamine(anhydrous)N-Acetylmuramyl-tetrapeptide [periplasm] + H+ [periplasm] → N-Acetyl-D-glucosamine(anhydrous)N-Acetylmuramyl-tetrapeptide [cytosol] + H+ [cytosol]
   Genes: k141_80_11

19. N-Acetyl-D-glucosamine(anhydrous)N-Acetylmuramyl-tetrapeptide amidase
   N-Acetyl-D-glucosamine(anhydrous)N-Acetylmuramyl-tetrapeptide + H2O → L-alanine-D-glutamate-meso-2,6-diaminoheptanedioate-D-alanine + N-Acetyl-D-glucosamine(anhydrous)N-Acetylmuramic acid  (cytosol)
   Genes: k141_127_61

20. UDP-N-acetylmuramate:L-alanyl-gamma-D-glutamyl-meso-diaminopimelate-D-alanine ligase
   L-alanine-D-glutamate-meso-2,6-diaminoheptanedioate-D-alanine + ATP + UDP-N-acetylmuramate → ADP + H+ + Phosphate + UDP-N-acetylmuramoyl-L-alanyl-D-gamma-glutamyl-meso-2,6-diaminopimelate-D-alanine  (cytosol)
   Genes: k141_24_5

21. UDP-N-acetylmuramoyl-L-alanyl-D-gamma-glutamyl-meso-2,6-diaminopimelate-D-alanine L,D-carboxypeptidase
   H2O + UDP-N-acetylmuramoyl-L-alanyl-D-gamma-glutamyl-meso-2,6-diaminopimelate-D-alanine → D-Alanine + UDP-N-acetylmuramoyl-L-alanyl-D-gamma-glutamyl-meso-2,6-diaminopimelate  (cytosol)

22. Murein D,D-endopeptidase (murein4px4px4p) (periplasm)
   H2O + Three disacharide linked murein units (tetrapeptide crosslinked tetrapeptide (A2pm->D-ala) & tetrapeptide corsslinked tetrapeptide (A2pm->D-ala)) (middle of chain) → Three disacharide linked murein units (tetrapeptide crosslinked tetrapeptide (A2pm->D-ala), one uncrosslinked tetrapaptide) (middle of chain)  (periplasm)
   Genes: k141_142_4 or k141_68_95

23. Murein lytic transglycosylase (murein4px4p4p) (periplasm)
   Three disacharide linked murein units (tetrapeptide crosslinked tetrapeptide (A2pm->D-ala), one uncrosslinked tetrapaptide) (middle of chain) → N-Acetyl-D-glucosamine(anhydrous)N-Acetylmuramyl-tetrapeptide + Two disacharide linked murein units, tetrapeptide corsslinked tetrapeptide (A2pm->D-ala) (middle of chain)  (periplasm)
   Genes: k141_23_65 or k141_34_45 or k141_68_92 or k141_79_17

24. Murein D,D-endopeptidase (murein4px4p) (periplasm)
   H2O + Two disacharide linked murein units, tetrapeptide corsslinked tetrapeptide (A2pm->D-ala) (middle of chain) → Two linked disacharide tetrapeptide murein units (uncrosslinked, middle of chain)  (periplasm)
   Genes: k141_142_4 or k141_68_95

25. Murein lytic transglycosylase (murein4p4p) (periplasm)
   Two linked disacharide tetrapeptide murein units (uncrosslinked, middle of chain) → 2 N-Acetyl-D-glucosamine(anhydrous)N-Acetylmuramyl-tetrapeptide  (periplasm)
   Genes: k141_23_65 or k141_34_45 or k141_68_92 or k141_79_17

26. Murein L,D-endopeptidase (murein3px3p) (periplasm)
   H2O + Two disacharide linked murein units, tripeptide crosslinked tripeptide (A2pm->A2pm) (middle of chain) → Two linked disacharide tripeptide murein units (uncrosslinked, middle of chain)  (periplasm)
   Genes: k141_125_8 or k141_39_86 or k141_68_95 or k141_84_15

27. Murein lytic transglycosylase (murein3p3p) (periplasm)
   Two linked disacharide tripeptide murein units (uncrosslinked, middle of chain) → 2 N-Acetyl-D-glucosamine(anhydrous)N-Acetylmuramyl-tripeptide  (periplasm)
   Genes: k141_23_65 or k141_34_45 or k141_68_92 or k141_79_17

28. Murein L,D-endopeptidase (murein5px3p) (periplasm)
   H2O + Two disacharide linked murein units, pentapeptide corsslinked tripeptide (A2pm->A2pm) (middle of chain) → Two linked disacharide pentapeptide and tripeptide murein units (uncrosslinked, middle of chain)  (periplasm)
   Genes: k141_125_8 or k141_39_86 or k141_68_95 or k141_84_15

Subsystem: Murein Recycling